One subsystem of Path2Models BMID000000141300, a genome-scale metabolic model of Cronobacter sakazakii (strain ATCC BAA-894): 2 reactions and 5 genes.
The model assigns no subsystems; reactions are grouped by the KEGG pathway of their KEGG reaction, so a group may be only a fragment of its pathway. Arrows are two-way because the pipeline did not curate directions.

- 2-oxoglutarate + L-tyrosine zwitterion <-> 3-(4-hydroxyphenyl)pyruvate + L-glutamate in the intracellular. L-tyrosine:2-oxoglutarate aminotransferase (EC 2.6.1.1, 2.6.1.5, 2.6.1.57, 2.6.1.9), encoded by ESA_02414 or ESA_01196 or ESA_00101.
- prephenate + NAD(+) <-> NADH(2-) + CO(2) + 3-(4-hydroxyphenyl)pyruvate in the intracellular. Prephenate:NAD+ oxidoreductase(decarboxylating) (EC 1.3.1.12, 1.3.1.43, 1.3.1.52), encoded by ESA_00654 or MetaCyc_GJ80_649_MONOMER.

Genes: ESA_02414, ESA_01196, ESA_00101, ESA_00654, MetaCyc_GJ80_649_MONOMER

Subsystem: Novobiocin biosynthesis